One subsystem of AGORA2 Streptococcus anginosus ERR2221320, a genome-scale metabolic model of Streptococcus anginosus ERR2221320, version 2.01: 4 reactions and 3 genes.

1. Acetyl-L,L-diaminopimelate aminotransferase, EC 2.6.1.-
   2-Oxoglutarate + N6-Acetyl-LL-2,6-diaminoheptanedioate <=> N Acetyl L 2 amino 6 oxopimelate + L-glutamate  (cytosol)
   Genes: ERR2221320.contigs.RAST.CDS.154

2. N-acetyl-L,L-diaminopimelate deacetylase irreversible
   Water + N6-Acetyl-LL-2,6-diaminoheptanedioate => LL-2,6-Diaminoheptanedioate + Acetate  (cytosol)
   Genes: ERR2221320.contigs.RAST.CDS.330

3. diaminopimelate decarboxylase, EC 4.1.1.20
   meso-2,6-Diaminoheptanedioate + proton => Carbon dioxide + L-lysine  (cytosol)
   Genes: ERR2221320.contigs.RAST.CDS.1031

4. L-2-Amino-6-oxopimelate conversion to 2,3,4,5-Tetrahydrodipicolinate (spontaneous)
   L-2-Amino-6-oxopimelate => Water + proton + 2,3,4,5-Tetrahydrodipicolinate  (cytosol)

Genes: ERR2221320.contigs.RAST.CDS.154, ERR2221320.contigs.RAST.CDS.330, ERR2221320.contigs.RAST.CDS.1031

Subsystem: Lysine metabolism